Andres (Talon-Jost/SynCom): PWY-8184
Organism: an organism or community that the file does not name
3 reactions and 1 gene.

reaction | equation | compartment | EC | gene rule | PMID
rxn00806_c0: L-Leucine:2-oxoglutarate aminotransferase | 2-Oxoglutarate + L-Leucine <=> L-Glutamate + 4MOP | cytosol | 2.6.1.42 | gnl_DSMZ_unitig_0_quiver_consensus_2555692_2554706 | -
rxn00903_c0: L-Valine:2-oxoglutarate aminotransferase | 2-Oxoglutarate + L-Valine <=> L-Glutamate + 3-Methyl-2-oxobutanoate | cytosol | 2.6.1.42 | gnl_DSMZ_unitig_0_quiver_consensus_2555692_2554706 | -
rxn01575_c0: L-Isoleucine:2-oxoglutarate aminotransferase | 2-Oxoglutarate + L-Isoleucine <=> L-Glutamate + 3MOP | cytosol | 2.6.1.42 | gnl_DSMZ_unitig_0_quiver_consensus_2555692_2554706 | -